One subsystem of AGORA2 Escherichia coli O111 H8 str CVM9602, a genome-scale metabolic model of Escherichia coli O111 H8 str CVM9602, version 2.01: 30 reactions and 22 genes.

1. 3-deoxy-D-manno-octulosonic-acid 8-phosphate synthease, reversible, EC 2.5.1.55
   D-Arabinose 5-phosphate + H2O + Phosphoenolpyruvate ⇌ 3-Deoxy-D-manno-octulosonate 8-phosphate + phosphate  (cytosol)
   Genes: BC49_RS11645

2. 3-deoxy-manno-octulosonate-8-phosphatase, EC 3.1.3.45
   H2O + 3-Deoxy-D-manno-octulosonate 8-phosphate → 3-Deoxy-D-manno-2-octulosonate + phosphate  (cytosol)
   Genes: BC49_RS20715

3. 3-deoxy-manno-octulosonate cytidylyltransferase, EC 2.7.7.38
   CTP + 3-Deoxy-D-manno-2-octulosonate → CMP-3-deoxy-D-manno-octulosonate + Diphosphate  (cytosol)
   Genes: BC49_RS17380

4. 3-deoxy-D-manno-octulosonic acid transferase, EC 2.4.99.13
   CMP-3-deoxy-D-manno-octulosonate + KDO-lipid IV(A) ⇌ CMP + H+ + KDO(2)-lipid IV(A)  (cytosol)

5. Endotoxin Synthesis (lauroyl transferase), EC 2.3.1.-
   Dodecanoyl-ACP (n-C12:0ACP) + KDO(2)-lipid IV(A) → acyl carrier protein + KDO(2)-lipid IV(A) with laurate  (cytosol)
   Genes: BC49_RS04390 or BC49_RS06110 or BC49_RS10105

6. Endotoxin Synthesis (myristoyl transferase), EC 2.3.1.-
   KDO(2)-lipid IV(A) with laurate + Myristoyl-ACP (n-C14:0ACP) → acyl carrier protein + KDO(2)-lipid (A)  (cytosol)

7. heptosyltransferase I (LPS core synthesis), EC 2.4.1.-
   ADP-L-glycero-D-manno-heptose + KDO(2)-lipid (A) → ADP + H+ + heptosyl-kdo2-lipidA  (cytosol)
   Genes: BC49_RS22390

8. heptosyltransferase II (LPS core synthesis), EC 2.4.1.-
   ADP-L-glycero-D-manno-heptose + heptosyl-kdo2-lipidA → ADP + H+ + heptosyl-heptosyl-kdo2-lipidA  (cytosol)
   Genes: BC49_RS22385

9. LPS heptose kinase I (LPS core synthesis), EC 2.7.1.166
   ATP + heptosyl-heptosyl-kdo2-lipidA → ADP + H+ + phospho-heptosyl-heptosyl-kdo2-lipidA  (cytosol)
   Genes: BC49_RS22420

10. heptosyltransferase III (LPS core synthesis), EC 2.4.1.-
   ADP-L-glycero-D-manno-heptose + phospho-heptosyl-heptosyl-kdo2-lipidA → ADP + H+ + heptosyl-phospho-heptosyl-heptosyl-kdo2-lipidA  (cytosol)
   Genes: BC49_RS22430

11. LPS heptose kinase II (LPS core synthesis), EC 2.7.1.167
   ATP + heptosyl-phospho-heptosyl-heptosyl-kdo2-lipidA → ADP + H+ + phospho-heptosyl-phospho-heptosyl-heptosyl-kdo2-lipidA  (cytosol)
   Genes: BC49_RS22410

12. 3-deoxy-D-manno-octulosonic acid transferase III (LPS core biosynthesis), EC 2.4.99.12
   CMP-3-deoxy-D-manno-octulosonate + phospho-heptosyl-phospho-heptosyl-heptosyl-kdo2-lipidA → CMP + H+ + kdo-phospho-heptosyl-phospho-heptosyl-heptosyl-kdo2-lipidA  (cytosol)

13. rhamnosyltransferase I (LPS core biosynthesis), EC 2.4.1.-
   dTDP-L-rhamnose + kdo-phospho-heptosyl-phospho-heptosyl-heptosyl-kdo2-lipidA → dTDP + H+ + inner core oligosaccharide lipid A (E coli)  (cytosol)

14. glucosyltransferase I (LPS core synthesis), EC 2.4.1.-
   inner core oligosaccharide lipid A (E coli) + UDPglucose → glucosyl-inner core oligosaccharide lipid A + H+ + UDP  (cytosol)
   Genes: BC49_RS22425

15. galactosyltransferase I (LPS core synthesis), EC 2.4.1.-
   glucosyl-inner core oligosaccharide lipid A + UDPglucose → galactosyl-glucosyl-inner core oligosaccharide lipid A + H+ + UDP  (cytosol)

16. glucosyltransferase II (LPS core synthesis), EC 2.4.1.-
   galactosyl-glucosyl-inner core oligosaccharide lipid A + UDPglucose → glucosyl-galactosyl-glucosyl-inner core oligosaccharide lipid A + H+ + UDP  (cytosol)
   Genes: BC49_RS22415

17. glucosyltransferase III (LPS core synthesis), EC 2.4.1.-
   glucosyl-galactosyl-glucosyl-inner core oligosaccharide lipid A + UDPglucose → glucosyl-glucosyl-galactosyl-glucosyl-inner core oligosaccharide lipid A + H+ + UDP  (cytosol)

18. heptosyltransferase IV (LPS core synthesis), EC 2.4.1.56
   ADP-L-glycero-D-manno-heptose + glucosyl-glucosyl-galactosyl-glucosyl-inner core oligosaccharide lipid A → ADP + core oligosaccharide lipid A + H+  (cytosol)
   Genes: BC49_RS22400

19. 3-deoxy-D-manno-octulosonic acid transferase, EC 2.4.99.12
   CMP-3-deoxy-D-manno-octulosonate + 2,3,23-Tetrakis(beta-hydroxymyristoyl)-D-glucosaminyl-1,6-beta-D-glucosamine 1,4-bisphosphate → CMP + H+ + KDO-lipid IV(A)  (cytosol)

20. sedoheptulose 7-phosphate isomerase (reversible), EC 5.3.1.-
   Sedoheptulose 7-phosphate ⇌ D-Glycero-D-manno-heptose 7-phosphate  (cytosol)

21. D-glycero-D-manno-heptose 7-phosphate kinase, EC 2.7.1.167, 2.7.7.70
   ATP + D-Glycero-D-manno-heptose 7-phosphate → ADP + D-Glycero-D-manno-heptose 1,7-bisphosphate + H+  (cytosol)

22. D-glycero-D-manno-heptose 1,7-bisphosphate phosphatase, EC 3.1.3.82, 3.1.3.83
   D-Glycero-D-manno-heptose 1,7-bisphosphate + H2O → D-Glycero-D-manno-heptose 1-phosphate + phosphate  (cytosol)
   Genes: BC49_RS23515

23. D-glycero-D-manno-hepose 1-phosphate adenyltransferase, EC 2.7.1.167, 2.7.7.70
   ATP + D-Glycero-D-manno-heptose 1-phosphate + H+ → ADP-D-glycero-D-manno-heptose + Diphosphate  (cytosol)

24. ADP-D-glycero-D-manno-heptose epimerase, EC 5.1.3.20
   ADP-D-glycero-D-manno-heptose → ADP-L-glycero-D-manno-heptose  (cytosol)
   Genes: BC49_RS22380

25. dTDP-4-dehydrorhamnose reductase, reversible, EC 1.1.1.133
   dTDP-4-dehydro-6-deoxy-L-mannose(2-) + H+ + NADPH ⇌ dTDP-L-rhamnose + NADP+  (cytosol)

26. UDP-3-O-acetylglucosamine deacetylase, EC 3.5.1.108
   H2O + UDP-3-O-(3-hydroxytetradecanoyl)-N-acetylglucosamine → Acetate + UDP-3-O-(3-hydroxytetradecanoyl)-D-glucosamine  (cytosol)
   Genes: BC49_RS24025

27. UDP-3-O-(3-hydroxymyristoyl)glucosamine acyltransferase, EC 2.3.1.191
   (R)-3-Hydroxytetradecanoyl-[acyl-carrier protein] + UDP-3-O-(3-hydroxytetradecanoyl)-D-glucosamine → acyl carrier protein + H+ + UDP-2,3-bis(3-hydroxytetradecanoyl)glucosamine  (cytosol)
   Genes: BC49_RS23630 or BC49_RS04420

28. Lipid A disaccaride synthase, EC 2.4.1.182
   2,3-Bis(3-hydroxytetradecanoyl)-beta-D-glucosaminyl 1-phosphate + UDP-2,3-bis(3-hydroxytetradecanoyl)glucosamine → H+ + Lipid A Disaccharide + UDP  (cytosol)
   Genes: BC49_RS23615

29. Tetraacyldisaccharide 4kinase, EC 2.7.1.130
   ATP + Lipid A Disaccharide → ADP + H+ + 2,3,23-Tetrakis(beta-hydroxymyristoyl)-D-glucosaminyl-1,6-beta-D-glucosamine 1,4-bisphosphate  (cytosol)
   Genes: BC49_RS17365

30. UDP-sugar hydrolase, EC 3.6.1.45
   H2O + UDP-2,3-bis(3-hydroxytetradecanoyl)glucosamine → 2 H+ + 2,3-Bis(3-hydroxytetradecanoyl)-beta-D-glucosaminyl 1-phosphate + UMP  (cytosol)
   Genes: BC49_RS08555

Genes: BC49_RS22380, BC49_RS04390, BC49_RS06110, BC49_RS10105, BC49_RS22425, BC49_RS22415, BC49_RS23515, BC49_RS22420, BC49_RS22410, BC49_RS22390, BC49_RS22385, BC49_RS22430, BC49_RS22400, BC49_RS17380, BC49_RS20715, BC49_RS11645, BC49_RS23615, BC49_RS17365, BC49_RS23630, BC49_RS04420, BC49_RS24025, BC49_RS08555

Subsystem: Lipopolysaccharide biosynthesis